A KEGG organism pathway
Organism: Mycoplasmoides gallisepticum VA94_7994-1-7P (Prokaryotes > Bacteria > Mycoplasmatota > Mycoplasmoides)
The steps and any description are KEGG's general ones. This genome's genes are matched to them by orthology.

Reaction sequence 1 (genes listed for only part of it)
1. ADP => dADP. dADP + Thioredoxin disulfide + H2O <=> Thioredoxin + ADP (R02017, EC 1.17.4.1). Catalysed by ribonucleoside-diphosphate reductase alpha chain: nrdA (HFMG94VAA_0330); ribonucleoside-diphosphate reductase beta chain: nrdF (HFMG94VAA_0342).
2. dADP <=> dATP. Reaction R01137. No gene is listed for this step.
3. New starting compound: GDP => dGDP. dGDP + Thioredoxin disulfide + H2O <=> GDP + Thioredoxin (R02019, EC 1.17.4.1). Catalysed by ribonucleoside-diphosphate reductase alpha chain: nrdA; ribonucleoside-diphosphate reductase beta chain: nrdF.
4. dGDP <=> dGTP. Reaction R01857. No gene is listed for this step.
5. New starting compound: CDP => dCDP. dCDP + Thioredoxin disulfide + H2O <=> Thioredoxin + CDP (R02024, EC 1.17.4.1). Catalysed by ribonucleoside-diphosphate reductase alpha chain: nrdA; ribonucleoside-diphosphate reductase beta chain: nrdF.
6. dCDP <=> dCTP. Reaction R02326. No gene is listed for this step.
7. New starting compound: UDP <=> dUDP. dUDP + Thioredoxin disulfide + H2O <=> Thioredoxin + UDP (R02018, EC 1.17.4.1). Catalysed by ribonucleoside-diphosphate reductase alpha chain: nrdA; ribonucleoside-diphosphate reductase beta chain: nrdF.
8. dUDP <=> dUTP. Reaction R02331. No gene is listed for this step.

Reaction sequence 2 (genes listed for only part of it)
1. UDP <=> dUDP. Reaction R02018 (nrdA, nrdF), as in step 7 of reaction sequence 1.
2. dUDP <=> dUTP. Reaction R02331. No gene is listed for this step.
3. dUTP => dUMP. dUTP + H2O <=> dUMP + Diphosphate (R02100, EC 3.6.1.23). Catalysed by dUTP diphosphatase: dut (HFMG94VAA_1767).
4. dUMP => dTMP. dUMP + 5,10-Methylenetetrahydrofolate <=> Dihydrofolate + dTMP (R02101, EC 2.1.1.45). Catalysed by thymidylate synthase: thyA (HFMG94VAA_0346).
5. dTMP => dTDP. ATP + dTMP <=> ADP + dTDP (R02094, EC 2.7.4.9). Catalysed by dTMP kinase: tmk (HFMG94VAA_5583).
6. dTDP <=> dTTP. Reaction R02093. No gene is listed for this step.

Reaction sequence 3 (genes listed for only part of it)
1. IMP => Xanthosine 5'-phosphate. Reaction R01130. No gene is listed for this step.
2. Xanthosine 5'-phosphate => GMP. ATP + Xanthosine 5'-phosphate + Ammonia <=> AMP + Diphosphate + GMP (R01230, EC 6.3.5.2). Catalysed by GMP synthase (glutamine-hydrolysing): HFMG94VAA_0113. Alternatively: ATP + Xanthosine 5'-phosphate + L-Glutamine + H2O <=> AMP + Diphosphate + GMP + L-Glutamate (R01231, EC 6.3.5.2). Catalysed by GMP synthase (glutamine-hydrolysing): HFMG94VAA_0113.
3. GMP <=> GDP. ATP + GMP <=> ADP + GDP (R00332, EC 2.7.4.8). Catalysed by guanylate kinase: gmk (HFMG94VAA_4981).
4. GDP <=> GTP. Reaction R00330. No gene is listed for this step.

Reaction sequence 4 (genes listed for only part of it)
1. UMP <=> UDP. ATP + UMP <=> ADP + UDP (R00158, EC 2.7.4.22). Catalysed by uridylate kinase: pyrH (HFMG94VAA_0648).
2. UDP <=> UTP. Reaction R00156. No gene is listed for this step.
3. UTP => CTP. ATP + UTP + Ammonia <=> ADP + Orthophosphate + CTP (R00571, EC 6.3.4.2). Catalysed by CTP synthase: pyrG (HFMG94VAA_1567). Alternatively: ATP + UTP + L-Glutamine + H2O <=> ADP + Orthophosphate + CTP + L-Glutamate (R00573, EC 6.3.4.2). Catalysed by CTP synthase: pyrG.
4. CTP <=> CDP. Reaction R00570. No gene is listed for this step.

Further reactions
  Inosine <=> Hypoxanthine. Inosine + Orthophosphate <=> Hypoxanthine + alpha-D-Ribose 1-phosphate (R01863, EC 2.4.2.1). Catalysed by purine-nucleoside phosphorylase: deoD (HFMG94VAA_4538).
  AMP <=> ADP. ATP + AMP <=> 2 ADP (R00127, EC 2.7.4.3). Catalysed by adenylate kinase: adk (HFMG94VAA_0462).
  Guanosine <=> Guanine. Guanosine + Orthophosphate <=> Guanine + alpha-D-Ribose 1-phosphate (R02147, EC 2.4.2.1). Catalysed by purine-nucleoside phosphorylase: deoD.
  Adenine <=> AMP. AMP + Diphosphate <=> Adenine + 5-Phospho-alpha-D-ribose 1-diphosphate (R00190, EC 2.4.2.7). Catalysed by adenine phosphoribosyltransferase: apt (HFMG94VAA_1593).
  Hypoxanthine => IMP. IMP + Diphosphate <=> Hypoxanthine + 5-Phospho-alpha-D-ribose 1-diphosphate (R01132, EC 2.4.2.8). Catalysed by hypoxanthine phosphoribosyltransferase: hpt (HFMG94VAA_0173).
  Deoxyguanosine <=> Guanine. Deoxyguanosine + Orthophosphate <=> Guanine + 2-Deoxy-D-ribose 1-phosphate (R01969, EC 2.4.2.1). Catalysed by purine-nucleoside phosphorylase: deoD.
  Guanine => GMP. GMP + Diphosphate <=> Guanine + 5-Phospho-alpha-D-ribose 1-diphosphate (R01229, EC 2.4.2.8). Catalysed by hypoxanthine phosphoribosyltransferase: hpt.
  dGMP <=> dGDP. ATP + dGMP <=> ADP + dGDP (R02090, EC 2.7.4.8). Catalysed by guanylate kinase: gmk.
  Uracil => UMP. UMP + Diphosphate <=> Uracil + 5-Phospho-alpha-D-ribose 1-diphosphate (R00966, EC 2.4.2.9). Catalysed by uracil phosphoribosyltransferase: upp (HFMG94VAA_2343).
  Uridine => UMP. ATP + Uridine <=> ADP + UMP (R00964, EC 2.7.1.48). Catalysed by uridine kinase: udk (HFMG94VAA_3452).
  Uridine => UMP. GTP + Uridine <=> GDP + UMP (R00968, EC 2.7.1.48). Catalysed by uridine kinase: udk.
  Cytidine => CMP. ATP + Cytidine <=> ADP + CMP (R00513, EC 2.7.1.48). Catalysed by uridine kinase: udk.
  CMP <=> CDP. ATP + CMP <=> ADP + CDP (R00512, EC 2.7.4.25). Catalysed by CMP/dCMP kinase: cmk (HFMG94VAA_1314).
  Cytidine => CMP. GTP + Cytidine <=> GDP + CMP (R00517, EC 2.7.1.48). Catalysed by uridine kinase: udk.
  Cytidine => Uridine. Cytidine + H2O <=> Uridine + Ammonia (R01878, EC 3.5.4.5). Catalysed by cytidine deaminase: cdd (HFMG94VAA_4525).
  dCMP => dUMP. dCMP + H2O <=> dUMP + Ammonia (R01663, EC 3.5.4.12). Catalysed by dCMP deaminase: folA_cd (HFMG94VAA_0350).
  dUMP => dUDP. ATP + dUMP <=> ADP + dUDP (R02098, EC 2.7.4.9). Catalysed by dTMP kinase: tmk.
  Deoxyuridine => dUMP. ATP + Deoxyuridine <=> ADP + dUMP (R02099, EC 2.7.1.21). Catalysed by thymidine kinase: tdk (HFMG94VAA_5117).
  dCMP <=> dCDP. ATP + dCMP <=> ADP + dCDP (R01665, EC 2.7.4.25). Catalysed by CMP/dCMP kinase: cmk.
  Deoxycytidine => Deoxyuridine. Deoxycytidine + H2O <=> Deoxyuridine + Ammonia (R02485, EC 3.5.4.5). Catalysed by cytidine deaminase: cdd.
  Thymidine => dTMP. ATP + Thymidine <=> ADP + dTMP (R01567, EC 2.7.1.21). Catalysed by thymidine kinase: tdk.
  Thymidine <=> Thymine. Thymidine + Orthophosphate <=> Thymine + 2-Deoxy-D-ribose 1-phosphate (R01570, EC 2.4.2.4). Catalysed by thymidine phosphorylase: deoA (HFMG94VAA_4535).
  Adenosine <=> Adenine. Adenosine + Orthophosphate <=> Adenine + alpha-D-Ribose 1-phosphate (R01561, EC 2.4.2.1). Catalysed by purine-nucleoside phosphorylase: deoD.
  Xanthine => Xanthosine 5'-phosphate. Xanthosine 5'-phosphate + Diphosphate <=> Xanthine + 5-Phospho-alpha-D-ribose 1-diphosphate (R02142, EC 2.4.2.8). Catalysed by hypoxanthine phosphoribosyltransferase: hpt.
  Xanthosine <=> Xanthine. Xanthosine + Orthophosphate <=> Xanthine + alpha-D-Ribose 1-phosphate (R02297, EC 2.4.2.1). Catalysed by purine-nucleoside phosphorylase: deoD.
  Deoxyinosine <=> Hypoxanthine. Deoxyinosine + Orthophosphate <=> Hypoxanthine + 2-Deoxy-D-ribose 1-phosphate (R02748, EC 2.4.2.1). Catalysed by purine-nucleoside phosphorylase: deoD.
  dAMP <=> dADP. ATP + dAMP <=> ADP + dADP (R01547, EC 2.7.4.3). Catalysed by adenylate kinase: adk.
  Deoxyadenosine <=> Adenine. Deoxyadenosine + Orthophosphate <=> Adenine + 2-Deoxy-D-ribose 1-phosphate (R02557, EC 2.4.2.1). Catalysed by purine-nucleoside phosphorylase: deoD.

This pathway is Nucleotide metabolism - Mycoplasmoides gallisepticum VA94_7994-1-7P.
KEGG pathway mgv01232
Class: Pathway map
